One subsystem of 2702.472 (emmamglass/bacterialvaginosis_interactions), a genome-scale metabolic model of Gardnerella vaginalis: 3 reactions and 2 genes.
The model file names no subsystems; reactions are grouped by the subsystem or pathway that their identifiers have in BiGG, VMH, KEGG or MetaCyc, so a group may be only a fragment of its pathway.
Gene identifiers with a prefix, such as lagg:B0E33_10030, appear to be sequence matches in KEGG and can belong to other species.

- Nitrobenzol + NADPH + H+ <-> Nitrosobenzene + H2O + NADP in the cytosol. nitrosobenzene:NADP+ oxidoreductase (EC 1.7.1.-), encoded by ag:AAK26512.
- NADPH + H+ + Nitrosobenzene <-> N-Hydroxyarylamine + NADP in the cytosol. hydroxylaminobenzene:NADP+ oxidoreductase (EC 1.7.1.-), encoded by ag:AAK26512.
- Benzamide + H2O -> Benzoate + NH3 in the cytosol. Acylamide aminohydrolase (EC 3.5.1.4), encoded by lagg:B0E33_10030.

Subsystem: Aminobenzoate degradation